# Cornified envelope formation - Chryseobacterium sp. POL2
KEGG pathway chrp04382
Organism: Chryseobacterium sp. POL2 (Prokaryotes > Bacteria > Bacteroidota > Chryseobacterium)
Projected from a reference pathway through KEGG orthologs, so not all of it need apply to this organism.
Only part of this genome's gene assignments is listed here.
Class: Organismal Systems > Development and regeneration

[Genes]
* hutH (G6R40_12565): histidine ammonia-lyase [K01745; EC 4.3.1.3]
